Glyoxylate and dicarboxylate metabolism in Enterococcus faecium UAA952
Subsystem of AGORA2 Enterococcus faecium UAA952, a genome-scale metabolic model of Enterococcus faecium UAA952, version 2.01. It holds 3 reactions and 2 genes.

- H+ + (S)-lactaldehyde + NADH <-> (S)-propane-1,2-diol + NAD+ in the cytosol. lacaldehyde reductase (S-propane-1,2-diol forming) (EC 1.1.1.77), encoded by U9K_RS10890. Rhea 15936; KEGG R02258; MetaNetX MNXR95714.
- 2-Hydroxy-3-oxopropanoate + H+ + NADH -> D-glycerate + NAD+ in the cytosol. tartronate semialdehyde reductase irreversible, encoded by U9K_RS14105.
- 2-Hydroxy-3-oxopropanoate + H+ + NADPH <-> D-glycerate + NADP+ in the cytosol. tartronate semialdehyde reductase, NADP (EC 1.1.1.60), encoded by U9K_RS14105. MetaNetX MNXR6034.